Phycisphaera-mikurensis (paromita98/RECONSTRUCTION-OF-GENOME-SCALE-METABOLIC-MODEL): NAD(P)/NADPH interconversion
Organism: Phycisphaera mikurensis
10 reactions and 1 gene.

reaction | equation | compartment | EC | gene rule | PMID
rxn00077_c0: ATP:NAD+ 2'-phosphotransferase | ATP + NAD → H+ + ADP + NADP | cytosol | 2.7.1.23 | - | -
rxn00078_c0: ATP:NADH 2'-phosphotransferase | ATP + NADH → H+ + ADP + NADPH | cytosol | 2.7.1.86, 2.7.1.96 | - | -
rxn05747_c0: quinone reductase | H+ + NADH + Menaquinone 7 → NAD + mql7 | cytosol | 1.6.5.2 | - | -
rxn06108_c0: NADH:ubiquinone oxidoreductase | H+ + NADH + Q → NAD + QH2 | cytosol | 1.6.5.9 | NC_017080_1_1968003_1969277 | -
rxn08976_c0: quinone reductase | H+ + NADH + 2-Demethylmenaquinone 8 → NAD + 2-Demethylmenaquinol 8 | cytosol | 1.6.5.2 | - | -
rxn10056_c0: NAD kinase (GTP) | NAD + GTP → H+ + NADP + GDP | cytosol | 2.7.1.23 | - | -
rxn10057_c0: NAD kinase (dATP) | NAD + dATP → H+ + NADP + dADP | cytosol | 2.7.1.23 | - | -
rxn10058_c0: NAD kinase (dGTP) | NAD + dGTP → H+ + NADP + dGDP | cytosol | 2.7.1.23 | - | -
rxn10059_c0: NAD kinase (dCTP) | NAD + dCTP → H+ + NADP + dCDP | cytosol | 2.7.1.23 | - | -
rxn10060_c0: NAD kinase (dTTP) | NAD + TTP → H+ + NADP + dTDP | cytosol | 2.7.1.23 | - | -